AGORA2 Staphylococcus aureus subsp aureus JH1: Nucleotide salvage pathway
Organism: Staphylococcus aureus subsp aureus JH1
4 reactions and 4 genes.

- Adenine + 5-Phospho-alpha-D-ribose 1-diphosphate -> AMP + Diphosphate in the cytosol. Adenine Phosphoribosyltransferase (EC 2.4.2.7, 2.4.2.8), encoded by SAURJH1_RS09020.
- Guanine + 5-Phospho-alpha-D-ribose 1-diphosphate -> GMP + Diphosphate in the cytosol. Guanine Phosphoribosyltransferase (EC 2.4.2.22, 2.4.2.7, 2.4.2.8), encoded by SAURJH1_RS02815.
- Hypoxanthine + 5-Phospho-alpha-D-ribose 1-diphosphate -> IMP + Diphosphate in the cytosol. Hypoxanthine Phosphoribosyltransferase (Hypoxanthine) (EC 2.4.2.8), encoded by SAURJH1_RS02815.
- 5-Phospho-alpha-D-ribose 1-diphosphate + uracil -> Diphosphate + UMP in the cytosol. uracil phosphoribosyltransferase (EC 2.4.2.9), encoded by (SAURJH1_RS11670 or SAURJH1_RS06695) and SAURJH1_RS06695.